Glycine, serine and threonine metabolism in [Ruminococcus] sp. 2789STDY5608794 & sp. 2789STDY5834890 / Firmicutes bacterium CAG:56 (metagenomic species pangenome msp_0164)
Subsystem of Gut microbiome atlas model msp_0164, a genome-scale metabolic model of [Ruminococcus] sp. 2789STDY5608794 & sp. 2789STDY5834890 / Firmicutes bacterium CAG:56 (metagenomic species pangenome msp_0164). It holds 24 reactions.
The model file names no subsystems; reactions are grouped by the subsystem or pathway that their identifiers have in BiGG, VMH, KEGG or MetaCyc, so a group may be only a fragment of its pathway.

1. ATP:L-aspartate 4-phosphotransferase, EC 2.7.2.4
   ATP + L-Aspartate + H+ <-> ADP + 4-Phospho-L-aspartate  (cytosol)

2. L-Aspartate-4-semialdehyde:NADP+ oxidoreductase (phosphorylating), EC 1.2.1.11
   NADP + Phosphate + L-Aspartate4-semialdehyde <-> NADPH + 4-Phospho-L-aspartate  (cytosol)

3. L-O-Phosphoserine phosphohydrolase, EC 3.1.3.3
   H2O + phosphoserine -> Phosphate + L-Serine + H+  (cytosol)

4. L-serine ammonia-lyase, EC 4.2.1.13, 4.3.1.15, 4.3.1.17, 4.3.1.19
   L-Serine -> NH3 + Pyruvate  (cytosol)

5. 5,10-Methylenetetrahydrofolate:glycine hydroxymethyltransferase, EC 2.1.2.1
   H2O + Glycine + 5-10-Methylenetetrahydrofolate <-> L-Serine + Tetrahydrofolate  (cytosol)

6. L-Serine hydro-lyase (adding indoleglycerol-phosphate), EC 4.2.1.20
   L-Serine + Indoleglycerol phosphate -> H2O + L-Tryptophan + Glyceraldehyde3-phosphate  (cytosol)

7. CDPdiacylglycerol:L-serine 3-O-phosphatidyltransferase, EC 2.7.8.8
   L-Serine + CDP-diacylglycerol -> CMP + H+ + ps_BS  (cytosol)

8. S-aminomethyldihydrolipoylprotein:(6S)-tetrahydrofolate, EC 2.1.2.10
   Tetrahydrofolate + S-Aminomethyldihydrolipoylprotein <-> NH3 + 5-10-Methylenetetrahydrofolate + Dihydrolipolprotein  (cytosol)

9. Sarcosine:oxygen oxidoreductase (demethylating), EC 1.5.3.1
   H2O + O2 + Sarcosine -> H2O2 + Glycine + Formaldehyde  (cytosol)

10. Aminoacetic acid:oxygen oxidoreductase (deaminating), EC 1.4.3.3, 1.4.3.19
   H2O + O2 + Glycine -> NH3 + H2O2 + Glyoxalate  (cytosol)

11. Glycine:2-oxoglutarate aminotransferase, EC 2.6.1.4
   2-Oxoglutarate + Glycine <-> L-Glutamate + Glyoxalate  (cytosol)

12. 3-Phosphoserine:2-oxoglutarate aminotransferase, EC 2.6.1.52
   2-Oxoglutarate + phosphoserine <-> L-Glutamate + 3-Phosphonooxypyruvate  (cytosol)

13. 3-Phospho-D-glycerate:NAD+ 2-oxidoreductase, EC 1.1.1.95
   NADH + H+ + 3-Phosphonooxypyruvate -> NAD + 3-Phosphoglycerate  (cytosol)

14. L-Threonine acetaldehyde-lyase, EC 4.1.2.5
   Glycine + Acetaldehyde -> L-Threonine  (cytosol)

15. L-threonine ammonia-lyase, EC 4.3.1.19
   L-Threonine -> NH3 + 2-Oxobutyrate  (cytosol)

16. L-Cystathionine Lysteine-lyase (deaminating), EC 4.4.1.1
   H2O + Cystathionine <-> NH3 + L-Cysteine + 2-Oxobutyrate  (cytosol)

17. glycine:lipoylprotein oxidoreductase (decarboxylating and, EC 1.4.4.2
   Glycine + H+ + Lipoylprotein -> CO2 + S-Aminomethyldihydrolipoylprotein  (cytosol)

18. D-Glycerate:NADP+ 2-oxidoreductase, EC 1.1.1.26, 1.1.1.29, 1.1.1.81
   NADH + H+ + Hydroxypyruvate -> NAD + Glycerate  (cytosol)

19. D-Glycerate:NADP+ 2-oxidoreductase, EC 1.1.1.79, 1.1.1.81
   NADPH + H+ + Hydroxypyruvate -> NADP + Glycerate  (cytosol)

20. L-Homoserine:NAD+ oxidoreductase, EC 1.1.1.3
   NADH + H+ + L-Aspartate4-semialdehyde -> NAD + L-Homoserine  (cytosol)

21. ATP:L-homoserine O-phosphotransferase, EC 2.7.1.39
   ATP + L-Homoserine -> ADP + O-Phospho-L-homoserine  (cytosol)

22. O-Phospho-L-homoserine phospho-lyase (adding water), EC 4.2.3.1, 4.2.99.2
   H2O + O-Phospho-L-homoserine -> Phosphate + H+ + L-Threonine  (cytosol)

23. L-Homoserine:NADP+ oxidoreductase, EC 1.1.1.3
   NADPH + H+ + L-Aspartate4-semialdehyde -> NADP + L-Homoserine  (cytosol)

24. L-Allothreonine acetaldehyde-lyase, EC 4.1.2.5
   L-Allothreonine -> Glycine + Acetaldehyde  (cytosol)